One subsystem of KBase model GCF_000970045.1, a genome-scale metabolic model of Methanosarcina sp. MTP4: 9 reactions and 10 genes.
The model file names no subsystems; reactions are grouped by the subsystem or pathway that their identifiers have in BiGG, VMH, KEGG or MetaCyc, so a group may be only a fragment of its pathway.

reaction | equation | compartment | EC | gene rule | PMID
(S)-2-Aceto-2-hydroxybutanoate:NADP+ oxidoreductase (isomerizing) | 2-Aceto-2-hydroxybutanoate <=> (R)-3-Hydroxy-3-methyl-2-oxopentanoate | cytosol | 1.1.1.86, 5.4.99.3 | ilvC | -
(R)-2,3-Dihydroxy-3-methylpentanoate:NADP+ oxidoreductase (isomerizing) | NADP + 2,3-Dihydroxy-3-methylvalerate <=> NADPH + H+ + (R)-3-Hydroxy-3-methyl-2-oxopentanoate | cytosol | 1.1.1.86 | ilvC | -
L-Valine:pyruvate aminotransferase | Pyruvate + L-Valine <=> L-Alanine + 3-Methyl-2-oxobutanoate | cytosol | 2.6.1.66 | MSMTP_RS15385 | -
acetyl-CoA:3-methyl-2-oxobutanoate C-acetyltransferase (thioester-hydrolysing, carboxymethyl-forming) | H2O + Acetyl-CoA + 3-Methyl-2-oxobutanoate => CoA + H+ + 2-Isopropylmalate | cytosol | 2.3.3.13, 4.1.3.12 | MSMTP_RS00205 | -
2-Isopropylmalate hydro-lyase | 2-Isopropylmalate <=> H2O + 2-Isopropylmaleate | cytosol | 4.2.1.33 | (MSMTP_RS16865 and MSMTP_RS06025) or (MSMTP_RS06030 and MSMTP_RS11920) or (MSMTP_RS06030 and MSMTP_RS16865 and MSMTP_RS11920 and MSMTP_RS06025) | -
3-Isopropylmalate hydro-lyase | 3-Isopropylmalate <=> H2O + 2-Isopropylmaleate | cytosol | 4.2.1.33 | (MSMTP_RS06025 and MSMTP_RS16865) or (MSMTP_RS06030 and MSMTP_RS11920) or (MSMTP_RS06030 and MSMTP_RS16865 and MSMTP_RS11920 and MSMTP_RS06025) | -
3-Isopropylmalate:NAD+ oxidoreductase | NAD + 3-Isopropylmalate <=> NADH + H+ + 2-isopropyl-3-oxosuccinate | cytosol | 1.1.1.85 | MSMTP_RS16870 and MSMTP_RS01840 | -
(R)-2,3-Dihydroxy-3-methylpentanoate hydro-lyase | 2,3-Dihydroxy-3-methylvalerate => H2O + 3MOP | cytosol | 4.2.1.9 | ilvD | -
(R)-2,3-Dihydroxy-3-methylbutanoate:NADP+ oxidoreductase (isomerizing) | NADP + 2,3-Dihydroxy-isovalerate <=> NADPH + H+ + 2-Oxo-3-hydroxyisovalerate | cytosol | 1.1.1.86 | ilvC | -

Subsystem: Valine, leucine and isoleucine biosynthesis